One subsystem of Streptococcus_pneumoniae_R6_SEED_model (yw595/SEED), a genome-scale metabolic model of Streptococcus pneumoniae R6: 7 reactions and 7 genes.

- H2O + ADPribose => AMP + ribose-5-phosphate in the cytosol. ADPribose ribophosphohydrolase (EC 3.6.1.13), encoded by peg.892.
- ATP + NAD <=> NADP + ADP in the cytosol. ATP:NAD+ 2'-phosphotransferase (EC 2.7.1.23), encoded by peg.1005.
- H2O + Nicotinamide => NH3 + Niacin in the cytosol. Nicotinamide amidohydrolase (EC 3.5.1.19, 3.5.1.4), encoded by peg.1437.
- PPi + Nicotinate ribonucleotide <=> H+ + PRPP + Niacin in the cytosol. Nicotinate D-ribonucleotide:pyrophosphate phosphoribosyltransferase (EC 2.4.2.11), encoded by peg.1276.
- 2 H+ + PRPP + Quinolinate => CO2 + PPi + Nicotinate ribonucleotide in the cytosol. Nicotinate-nucleotide:pyrophosphate phosphoribosyltransferase (EC 2.4.2.19), encoded by peg.2093.
- ATP + Nicotinate ribonucleotide <=> PPi + Deamido-NAD in the cytosol. ATP:nicotinamide-nucleotide adenylyltransferase (EC 2.7.7.18), encoded by peg.1590.
- ATP + NH3 + Deamido-NAD => NAD + PPi + AMP in the cytosol. Deamino-NAD+:ammonia ligase (AMP-forming) (EC 6.3.1.5, 6.3.5.1), encoded by peg.1275.

Genes: peg.1276, peg.892, peg.2093, peg.1275, peg.1005, peg.1590, peg.1437

Subsystem: NAD and NADP cofactor biosynthesis global